Tetrahydrobiopterin metabolism in Escherichia coli 2749250
Subsystem of AGORA2 Escherichia coli 2749250, a genome-scale metabolic model of Escherichia coli 2749250, version 2.01. It holds 3 reactions and 2 genes.

reaction | equation | compartment | EC | gene rule | PMID
6, 7-Dihydropteridine Reductase | 6,7-dihydrobiopterin + proton + Nicotinamide adenine dinucleotide - reduced => Nicotinamide adenine dinucleotide + 5,6,7,8-tetrahydrobiopterin | cytosol | 1.5.1.34 | EC2749250_RS21065 | -
GTP Cyclohydrolase I | GTP + Water => 7,8-dihydroneopterin 3-triphosphate(4-) + Formate + proton | cytosol | 3.5.4.16 | 1116011.3.2518_1.peg | -
NADPH:6, 7-Dihydropteridine Oxidoreductase Ec:1.5.1.34 | 6,7-dihydrobiopterin + proton + Nicotinamide adenine dinucleotide phosphate - reduced => Nicotinamide adenine dinucleotide phosphate + 5,6,7,8-tetrahydrobiopterin | cytosol | - | EC2749250_RS21065 | -

Genes: EC2749250_RS21065, 1116011.3.2518_1.peg